Organism: Bos taurus
Category: Metabolite Pathway / Metabolic
Propagated by homology from SMP0033890

Reactions:
1. NADH + Dihydroxyacetone phosphate + Hydrogen Ion => NAD + Glycerol 3-phosphate; catalysed by Glycerol-3-phosphate dehydrogenase [NAD(+)], cytoplasmic (GPD1)
2. Eicosanoyl-CoA + Glycerol 3-phosphate => Coenzyme A + LPA(20:0/0:0); catalysed by Dihydroxyacetone phosphate acyltransferase (GNPAT)
3. Transport: LPA(20:0/0:0) [Mitochondrial Outer Membrane] => LPA(20:0/0:0) [Endoplasmic Reticulum Membrane]
4. LPA(20:0/0:0) + Docosanoyl-CoA => Coenzyme A + PA(20:0/22:0); catalysed by 1-acyl-sn-glycerol-3-phosphate acyltransferase alpha (AGPAT1)
5. Water + PA(20:0/22:0) => Phosphate + DG(20:0/22:0/0:0); catalysed by Lipin 1 (LPIN1)
6. Isodocosanoyl-CoA + DG(20:0/22:0/0:0) => Coenzyme A + TG(20:0/22:0/i-22:0); catalysed by Diacylglycerol O-acyltransferase 1 (DGAT1)

Linked pathways:
Glycolysis via Dihydroxyacetone phosphate

Proteins:
Glycerol-3-phosphate dehydrogenase [NAD(+)], cytoplasmic (GPD1, Q5EA88); Dihydroxyacetone phosphate acyltransferase (GNPAT, A4IF87); Lipin 1 (LPIN1, E1BPE8); Diacylglycerol O-acyltransferase 1 (DGAT1, Q8MK44); 1-acyl-sn-glycerol-3-phosphate acyltransferase alpha (AGPAT1, Q95JH2)

Metabolites:
Coenzyme A; DG(20:0/22:0/0:0); Dihydroxyacetone phosphate; Docosanoyl-CoA; Eicosanoyl-CoA; Glycerol 3-phosphate; Hydrogen Ion; Isodocosanoyl-CoA; LPA(20:0/0:0); NAD; NADH; PA(20:0/22:0); Phosphate; TG(20:0/22:0/i-22:0); Water

Summary:
A triglyceride (TG, triacylglycerol, TAG, or triacylglyceride) is an ester derived from glycerol and three fatty acids. Triglycerides are the main constituents of body fat in humans and other animals, as well as vegetable fat. They are also present in the blood to enable the bidirectional transference of adipose fat and blood glucose from the liver, and are a major component of human skin oils (Wikipedia). De novo biosynthesis of triglycerides is also known as the phosphatidic acid pathway, and it is mainly associated with the liver and adipose tissue. All membrane-localized enzymes are coloured dark green in the image. First, dihydroxyacetone phosphate (or glycerone phosphate) from glycolysis is used by the cytosolic enzyme glycerol-3-phosphate dehydrogenase [NAD(+)] to synthesize sn-glycerol 3-phosphate. Second, the mitochondrial outer membrane enzyme glycerol-3-phosphate acyltransferase esterifies an acyl-group to the sn-1 position of sn-glycerol 3-phosphate to form 1-acyl-sn-glycerol 3-phosphate (lysophosphatidic acid or LPA). The next three steps are localized to the endoplasmic reticulum membrane. The enzyme 1-acyl-sn-glycerol-3-phosphate acyltransferase converts LPA into phosphatidic acid (1,2-diacyl-sn-glycerol 3-phosphate) by esterifying an acyl-group to the sn-2 position of the glycerol backbone. Next, magnesium-dependent phosphatidate phosphatase catalyzes the conversion of phosphatidic acid into diacylglycerol. Last, the enzyme diacylglycerol O-acyltransferase synthesizes triacylglycerol from diacylglycerol and a fatty acyl-CoA.

References:
PMID 8944226, PMID 16305752, PMID 11860120, PMID 19393038, PMID 11827942, PMID 12077321

Pathway: De Novo Triacylglycerol Biosynthesis TG(20:0/22:0/i-22:0) (SMP0109263, PW110306)